Gut microbiome atlas model msp_0706: Glycerolipid metabolism
Organism: Dorea sp. Marseille-P4003 (metagenomic species pangenome msp_0706)
14 reactions.
The model file names no subsystems; reactions are grouped by the subsystem or pathway that their identifiers have in BiGG, VMH, KEGG or MetaCyc, so a group may be only a fragment of its pathway.

reaction | equation | compartment | EC | gene rule | PMID
ATP:glycerone phosphotransferase | ATP + Glycerone => ADP + Glycerone-phosphate | cytosol | 2.7.1.29 | - | -
Glycerol:NAD+ oxidoreductase | NADH + H+ + Glycerone => NAD + Glycerol | cytosol | 1.1.1.6 | - | -
ATP:glycerol 3-phosphotransferase | ATP + Glycerol => ADP + Glycerol-3-phosphate | cytosol | 2.7.1.30 | - | -
acyl-CoA:sn-glycerol-3-phosphate 1-O-acyltransferase | Glycerol-3-phosphate + Acyl-CoA => CoA + 1-Acyl-sn-glycerol 3-phosphate | cytosol | 2.3.1.15 | - | -
1-acylglycerol-3-phosphate O-acyltransferase | 1-Acyl-sn-glycerol 3-phosphate + Acyl-CoA => CoA + 1,2-diacyl-sn-glycerol 3-phosphate | cytosol | 2.3.1.51 | - | -
Glycerol:NAD+ oxidoreductase | NADH + H+ + D-Glyceraldehyde => NAD + Glycerol | cytosol | 1.1.1.1, 1.1.1.2, 1.1.1.21, 1.1.1.72 | - | -
Glycerol:NADP+ oxidoreductase | NADPH + H+ + D-Glyceraldehyde => NADP + Glycerol | cytosol | 1.1.1.1, 1.1.1.2, 1.1.1.21, 1.1.1.72 | - | -
D-Glyceraldehyde:NAD+ oxidoreductase | H2O + NAD + D-Glyceraldehyde => NADH + 2 H+ + Glycerate | cytosol | 1.2.1.3 | - | -
ATP:1,2-diacylglycerol 3-phosphotransferase | ATP + 1,2-Diacyl-sn-glycerol => ADP + 1,2-diacyl-sn-glycerol 3-phosphate | cytosol | 2.7.1.107 | - | -
1,2-Diacyl-sn-glycerol acylhydrolase | H2O + 1,2-Diacyl-sn-glycerol => Carboxylic acid + H+ + Glyceride | cytosol | 3.1.1.3, 3.1.1.79 | - | -
Glycerol-ester acylhydrolase | H2O + Glyceride => Carboxylic acid + H+ + Glycerol | cytosol | 3.1.1.23, 3.1.1.79 | - | -
UDPglucose:1,2-diacylglycerol 3-D-glucosyltransferase | UDP-glucose + 1,2-Diacyl-sn-glycerol <=> UDP + Glcbeta1->3acyl2Gro | cytosol | 2.4.1.157 | - | -
Diglucosyl diacylglycerol synthase | UDP-glucose + Glcbeta1->3acyl2Gro <=> UDP + Diglucosyl-diacylglycerol | cytosol | 2.4.1.- | - | -
Digalactosyl-diacylglycerol galactohydrolase | H2O + DGDG => Galactose + MGDG | cytosol | 3.2.1.22 | - | -